One subsystem of Pichia stipitis (ModelSEED/ModelSEEDDatabase), a genome-scale metabolic model of Scheffersomyces stipitis: 4 reactions.

1. Pyridoxamine-5'-phosphate:oxygen oxidoreductase (deaminating)
   H2O + Oxygen + Pyridoxamine phosphate ⇌ H2O2 + NH3 + Pyridoxal phosphate  (c)

2. Pyridoxine 5-phosphate:oxygen oxidoreductase
   Oxygen + Pyridoxine phosphate ⇌ H2O2 + Pyridoxal phosphate  (c)

3. Pyridoxamine:oxygen oxidoreductase (deaminating)
   H2O + Oxygen + Pyridoxamine ⇌ H2O2 + NH3 + Pyridoxal  (c)

4. Pyridoxine:oxygen oxidoreductase (deaminating)
   Oxygen + Pyridoxine ⇌ H2O2 + Pyridoxal  (c)

Subsystem: Pyridoxine (vitamin B6) metabolism